AGORA2 Lachnoclostridium nov ERR2221145: Reactions with no subsystem
Organism: Lachnoclostridium nov ERR2221145
1 reaction.

reaction | equation | compartment | EC | gene rule | PMID
bio1 | 0.0030965 10-Formyltetrahydrofolate + 0.0030965 2-Demethylmenaquinone 8 + 0.0030965 5-Methyltetrahydrofolate + 0.0030965 acyl carrier protein + 0.025011 Peptidoglycan polymer (n subunits) + 0.0030965 Adenosylcobalamin + 0.42793 L-alanine + 0.0030965 S-Adenosyl-L-methionine + 0.2467 L-arginine + 0.20083 L-asparagine + 0.20083 L-aspartate + 40.1102 ATP + 0.0030965 calcium(2+) + 0.0030965 Chloride + 0.010648 cardiolipin (tetraoctadecanoyl, n-C18:0) + 0.010648 cardiolipin (14-methyl-hexadecanoyl, anteiso-C17) + 0.010648 cardiolipin (15-methyl-hexadecanoyl, iso-C17) + 0.0030965 CoA + 0.0030965 Co2+ + 0.084104 CTP + 0.0030965 Cu2+ + 0.076147 L-cysteine + 0.016211 dATP + 0.01583 dCTP + 0.01583 dGTP + DNA replication + 0.016211 dTTP + 0.0030965 FAD + 0.0030965 Fe2+ + 0.0030965 Fe3+ + 0.21909 L-glutamine + 0.21909 L-glutamate + 0.50987 Glycine + 0.001806 glycerol teichoic acid (n=45), linked, unsubstituted + 0.001806 glycerol teichoic acid (n=45), linked, D-ala substituted + 0.001806 glycerol teichoic acid (n=45), linked, glucose substituted + 0.0030965 Reduced glutathione + 0.13541 GTP + 35.5403 H2O + 0.079264 L-histidine + 0.2418 L-isoleucine + 0.0030965 potassium + 0.37539 L-leucine + 0.28544 L-lysine + 0.1278 L-methionine + 0.0030965 magnesium + 0.0030965 Mn2+ + 0.0030965 Menaquinone 8 + 0.0030965 NAD+ + 0.0030965 NADP+ + 0.010648 phosphatidylethanolamine (dioctadecanoyl, n-C18:0) + 0.010648 Phosphatidylethanolamine (14-methyl-hexadecanoyl, anteiso-C17) + 0.010648 Phosphatidylethanolamine (15-methyl-hexadecanoyl, iso-C17) + 0.010648 Phosphatidylglycerol (dioctadecanoyl, n-C18:0) + 0.010648 Phosphatidylglycerol (14-methyl-hexadecanoyl, anteiso-C17) + 0.010648 Phosphatidylglycerol (15-methyl-hexadecanoyl, iso-C17) + 0.15452 L-phenylalanine + 0.0030965 Protoheme + 0.18435 L-proline + Protein biosynthesis + 0.0030965 Putrescine + 0.0030965 Pyridoxal 5-phosphate + 0.0030965 Ubiquinone-8 + 0.0030965 Riboflavin + RNA transcription + 0.17946 L-serine + 0.0030965 Siroheme + 0.0030965 sulfate + 0.0030965 Spermidine + 0.001885 minor teichoic acid (acetylgalactosamine glucose phosphate, n=30) + 0.0030965 5,6,7,8-Tetrahydrofolate + 0.0030965 Thiamine diphosphate + 0.21107 L-threonine + 0.047202 L-tryptophan + 0.12068 L-tyrosine + 0.025011 Undecaprenyl diphosphate + 0.090832 UTP + 0.35223 L-valine + 0.0030965 Zinc -> 0.025011 Peptidoglycan polymer (n-1 subunits) + 40 ADP + 0.0030965 apoprotein + Produced biomass + 0.0030965 Cobinamide + 0.0030965 5,6-Dimethylbenzimidazole + 40 H+ + 39.9969 phosphate + 0.4846 Diphosphate | cytoplasm | - | - | -